One subsystem of The Consensus Genome-Scale Metabolic Model of Yeast (uditakankananonononono/weird-11-ai-evolved-biofactories), a genome-scale metabolic model of Saccharomyces cerevisiae S288C: 78 reactions.

1. laurate transport, ER membrane-lipid particle
   laurate [endoplasmic reticulum membrane] ⇌ laurate [lipid particle]

2. myristate transport, ER membrane-lipid particle
   myristate [endoplasmic reticulum membrane] ⇌ myristate [lipid particle]

3. lignoceric acid transport, ER membrane-lipid particle
   lignoceric acid [endoplasmic reticulum membrane] ⇌ lignoceric acid [lipid particle]

4. cerotic acid transport, ER membrane-lipid particle
   cerotic acid [endoplasmic reticulum membrane] ⇌ cerotic acid [lipid particle]

5. TAG (1-16:0, 2-16:1, 3-16:0) transport, ER membrane-lipid particle
   triglyceride (1-16:0, 2-16:1, 3-16:0) [endoplasmic reticulum membrane] ⇌ triglyceride (1-16:0, 2-16:1, 3-16:0) [lipid particle]

6. TAG (1-16:0, 2-16:1, 3-16:1) transport, ER membrane-lipid particle
   triglyceride (1-16:0, 2-16:1, 3-16:1) [endoplasmic reticulum membrane] ⇌ triglyceride (1-16:0, 2-16:1, 3-16:1) [lipid particle]

7. TAG (1-16:0, 2-16:1, 3-18:0) transport, ER membrane-lipid particle
   triglyceride (1-16:0, 2-16:1, 3-18:0) [endoplasmic reticulum membrane] ⇌ triglyceride (1-16:0, 2-16:1, 3-18:0) [lipid particle]

8. TAG (1-16:0, 2-16:1, 3-18:1) transport, ER membrane-lipid particle
   triglyceride (1-16:0, 2-16:1, 3-18:1) [endoplasmic reticulum membrane] ⇌ triglyceride (1-16:0, 2-16:1, 3-18:1) [lipid particle]

9. TAG (1-16:1, 2-16:1, 3-16:0) transport, ER membrane-lipid particle
   triglyceride (1-16:1, 2-16:1, 3-16:0) [endoplasmic reticulum membrane] ⇌ triglyceride (1-16:1, 2-16:1, 3-16:0) [lipid particle]

10. TAG (1-16:1, 2-16:1, 3-16:1) transport, ER membrane-lipid particle
   triglyceride (1-16:1, 2-16:1, 3-16:1) [endoplasmic reticulum membrane] ⇌ triglyceride (1-16:1, 2-16:1, 3-16:1) [lipid particle]

11. TAG (1-16:1, 2-16:1, 3-18:0) transport, ER membrane-lipid particle
   triglyceride (1-16:1, 2-16:1, 3-18:0) [endoplasmic reticulum membrane] ⇌ triglyceride (1-16:1, 2-16:1, 3-18:0) [lipid particle]

12. TAG (1-16:1, 2-16:1, 3-18:1) transport, ER membrane-lipid particle
   triglyceride (1-16:1, 2-16:1, 3-18:1) [endoplasmic reticulum membrane] ⇌ triglyceride (1-16:1, 2-16:1, 3-18:1) [lipid particle]

13. TAG (1-18:0, 2-16:1, 3-16:0) transport, ER membrane-lipid particle
   triglyceride (1-18:0, 2-16:1, 3-16:0) [endoplasmic reticulum membrane] ⇌ triglyceride (1-18:0, 2-16:1, 3-16:0) [lipid particle]

14. TAG (1-18:0, 2-16:1, 3-16:1) transport, ER membrane-lipid particle
   triglyceride (1-18:0, 2-16:1, 3-16:1) [endoplasmic reticulum membrane] ⇌ triglyceride (1-18:0, 2-16:1, 3-16:1) [lipid particle]

15. TAG (1-18:0, 2-16:1, 3-18:0) transport, ER membrane-lipid particle
   triglyceride (1-18:0, 2-16:1, 3-18:0) [endoplasmic reticulum membrane] ⇌ triglyceride (1-18:0, 2-16:1, 3-18:0) [lipid particle]

16. TAG (1-18:0, 2-16:1, 3-18:1) transport, ER membrane-lipid particle
   triglyceride (1-18:0, 2-16:1, 3-18:1) [endoplasmic reticulum membrane] ⇌ triglyceride (1-18:0, 2-16:1, 3-18:1) [lipid particle]

17. TAG (1-18:1, 2-16:1, 3-16:0) transport, ER membrane-lipid particle
   triglyceride (1-18:1, 2-16:1, 3-16:0) [endoplasmic reticulum membrane] ⇌ triglyceride (1-18:1, 2-16:1, 3-16:0) [lipid particle]

18. TAG (1-18:1, 2-16:1, 3-16:1) transport, ER membrane-lipid particle
   triglyceride (1-18:1, 2-16:1, 3-16:1) [endoplasmic reticulum membrane] ⇌ triglyceride (1-18:1, 2-16:1, 3-16:1) [lipid particle]

19. TAG (1-18:1, 2-16:1, 3-18:0) transport, ER membrane-lipid particle
   triglyceride (1-18:1, 2-16:1, 3-18:0) [endoplasmic reticulum membrane] ⇌ triglyceride (1-18:1, 2-16:1, 3-18:0) [lipid particle]

20. TAG (1-18:1, 2-16:1, 3-18:1) transport, ER membrane-lipid particle
   triglyceride (1-18:1, 2-16:1, 3-18:1) [endoplasmic reticulum membrane] ⇌ triglyceride (1-18:1, 2-16:1, 3-18:1) [lipid particle]

21. TAG (1-16:0, 2-18:1, 3-16:0) transport, ER membrane-lipid particle
   triglyceride (1-16:0, 2-18:1, 3-16:0) [endoplasmic reticulum membrane] ⇌ triglyceride (1-16:0, 2-18:1, 3-16:0) [lipid particle]

22. TAG (1-16:0, 2-18:1, 3-16:1) transport, ER membrane-lipid particle
   triglyceride (1-16:0, 2-18:1, 3-16:1) [endoplasmic reticulum membrane] ⇌ triglyceride (1-16:0, 2-18:1, 3-16:1) [lipid particle]

23. TAG (1-16:0, 2-18:1, 3-18:0) transport, ER membrane-lipid particle
   triglyceride (1-16:0, 2-18:1, 3-18:0) [endoplasmic reticulum membrane] ⇌ triglyceride (1-16:0, 2-18:1, 3-18:0) [lipid particle]

24. TAG (1-16:0, 2-18:1, 3-18:1) transport, ER membrane-lipid particle
   triglyceride (1-16:0, 2-18:1, 3-18:1) [endoplasmic reticulum membrane] ⇌ triglyceride (1-16:0, 2-18:1, 3-18:1) [lipid particle]

25. TAG (1-16:1, 2-18:1, 3-16:0) transport, ER membrane-lipid particle
   triglyceride (1-16:1, 2-18:1, 3-16:0) [endoplasmic reticulum membrane] ⇌ triglyceride (1-16:1, 2-18:1, 3-16:0) [lipid particle]

26. TAG (1-16:1, 2-18:1, 3-16:1) transport, ER membrane-lipid particle
   triglyceride (1-16:1, 2-18:1, 3-16:1) [endoplasmic reticulum membrane] ⇌ triglyceride (1-16:1, 2-18:1, 3-16:1) [lipid particle]

27. TAG (1-16:1, 2-18:1, 3-18:0) transport, ER membrane-lipid particle
   triglyceride (1-16:1, 2-18:1, 3-18:0) [endoplasmic reticulum membrane] ⇌ triglyceride (1-16:1, 2-18:1, 3-18:0) [lipid particle]

28. TAG (1-16:1, 2-18:1, 3-18:1) transport, ER membrane-lipid particle
   triglyceride (1-16:1, 2-18:1, 3-18:1) [endoplasmic reticulum membrane] ⇌ triglyceride (1-16:1, 2-18:1, 3-18:1) [lipid particle]

29. TAG (1-18:0, 2-18:1, 3-16:0) transport, ER membrane-lipid particle
   triglyceride (1-18:0, 2-18:1, 3-16:0) [endoplasmic reticulum membrane] ⇌ triglyceride (1-18:0, 2-18:1, 3-16:0) [lipid particle]

30. TAG (1-18:0, 2-18:1, 3-16:1) transport, ER membrane-lipid particle
   triglyceride (1-18:0, 2-18:1, 3-16:1) [endoplasmic reticulum membrane] ⇌ triglyceride (1-18:0, 2-18:1, 3-16:1) [lipid particle]

31. TAG (1-18:0, 2-18:1, 3-18:0) transport, ER membrane-lipid particle
   triglyceride (1-18:0, 2-18:1, 3-18:0) [endoplasmic reticulum membrane] ⇌ triglyceride (1-18:0, 2-18:1, 3-18:0) [lipid particle]

32. TAG (1-18:0, 2-18:1, 3-18:1) transport, ER membrane-lipid particle
   triglyceride (1-18:0, 2-18:1, 3-18:1) [endoplasmic reticulum membrane] ⇌ triglyceride (1-18:0, 2-18:1, 3-18:1) [lipid particle]

33. TAG (1-18:1, 2-18:1, 3-16:0) transport, ER membrane-lipid particle
   triglyceride (1-18:1, 2-18:1, 3-16:0) [endoplasmic reticulum membrane] ⇌ triglyceride (1-18:1, 2-18:1, 3-16:0) [lipid particle]

34. TAG (1-18:1, 2-18:1, 3-16:1) transport, ER membrane-lipid particle
   triglyceride (1-18:1, 2-18:1, 3-16:1) [endoplasmic reticulum membrane] ⇌ triglyceride (1-18:1, 2-18:1, 3-16:1) [lipid particle]

35. TAG (1-18:1, 2-18:1, 3-18:0) transport, ER membrane-lipid particle
   triglyceride (1-18:1, 2-18:1, 3-18:0) [endoplasmic reticulum membrane] ⇌ triglyceride (1-18:1, 2-18:1, 3-18:0) [lipid particle]

36. TAG (1-18:1, 2-18:1, 3-18:1) transport, ER membrane-lipid particle
   triglyceride (1-18:1, 2-18:1, 3-18:1) [endoplasmic reticulum membrane] ⇌ triglyceride (1-18:1, 2-18:1, 3-18:1) [lipid particle]

37. episterol transport, ER membrane-lipid particle
   episterol [endoplasmic reticulum membrane] ⇌ episterol [lipid particle]

38. fecosterol transport, ER membrane-lipid particle
   fecosterol [endoplasmic reticulum membrane] ⇌ fecosterol [lipid particle]

39. lanosterol transport, ER membrane-lipid particle
   lanosterol [endoplasmic reticulum membrane] ⇌ lanosterol [lipid particle]

40. zymosterol transport, ER membrane-lipid particle
   zymosterol [endoplasmic reticulum membrane] ⇌ zymosterol [lipid particle]

41. ergosteryl palmitoleate transport, ER membrane-lipid particle
   ergosteryl palmitoleate [endoplasmic reticulum membrane] ⇌ ergosteryl palmitoleate [lipid particle]

42. ergosteryl oleate transport, ER membrane-lipid particle
   ergosteryl oleate [endoplasmic reticulum membrane] ⇌ ergosteryl oleate [lipid particle]

43. episteryl palmitoleate transport, ER membrane-lipid particle
   episteryl palmitoleate [endoplasmic reticulum membrane] ⇌ episteryl palmitoleate [lipid particle]

44. episteryl oleate transport, ER membrane-lipid particle
   episteryl oleate [endoplasmic reticulum membrane] ⇌ episteryl oleate [lipid particle]

45. fecosteryl palmitoleate transport, ER membrane-lipid particle
   fecosteryl palmitoleate [endoplasmic reticulum membrane] ⇌ fecosteryl palmitoleate [lipid particle]

46. fecosteryl oleate transport, ER membrane-lipid particle
   fecosteryl oleate [endoplasmic reticulum membrane] ⇌ fecosteryl oleate [lipid particle]

47. lanosteryl palmitoleate transport, ER membrane-lipid particle
   lanosteryl palmitoleate [endoplasmic reticulum membrane] ⇌ lanosteryl palmitoleate [lipid particle]

48. lanosteryl oleate transport, ER membrane-lipid particle
   lanosteryl oleate [endoplasmic reticulum membrane] ⇌ lanosteryl oleate [lipid particle]

49. zymosteryl palmitoleate transport, ER membrane-lipid particle
   zymosteryl palmitoleate [endoplasmic reticulum membrane] ⇌ zymosteryl palmitoleate [lipid particle]

50. zymosteryl oleate transport, ER membrane-lipid particle
   zymosteryl oleate [endoplasmic reticulum membrane] ⇌ zymosteryl oleate [lipid particle]

51. phosphatidylcholine (1-16:0, 2-16:1) transport, ER membrane-lipid particle
   phosphatidylcholine (1-16:0, 2-16:1) [endoplasmic reticulum membrane] ⇌ phosphatidylcholine (1-16:0, 2-16:1) [lipid particle]

52. phosphatidylcholine (1-16:1, 2-16:1) transport, ER membrane-lipid particle
   phosphatidylcholine (1-16:1, 2-16:1) [endoplasmic reticulum membrane] ⇌ phosphatidylcholine (1-16:1, 2-16:1) [lipid particle]

53. phosphatidylcholine (1-18:0, 2-16:1) transport, ER membrane-lipid particle
   phosphatidylcholine (1-18:0, 2-16:1) [endoplasmic reticulum membrane] ⇌ phosphatidylcholine (1-18:0, 2-16:1) [lipid particle]

54. phosphatidylcholine (1-18:1, 2-16:1) transport, ER membrane-lipid particle
   phosphatidylcholine (1-18:1, 2-16:1) [endoplasmic reticulum membrane] ⇌ phosphatidylcholine (1-18:1, 2-16:1) [lipid particle]

55. phosphatidylcholine (1-16:0, 2-18:1) transport, ER membrane-lipid particle
   phosphatidylcholine (1-16:0, 2-18:1) [endoplasmic reticulum membrane] ⇌ phosphatidylcholine (1-16:0, 2-18:1) [lipid particle]

56. phosphatidylcholine (1-16:1, 2-18:1) transport, ER membrane-lipid particle
   phosphatidylcholine (1-16:1, 2-18:1) [endoplasmic reticulum membrane] ⇌ phosphatidylcholine (1-16:1, 2-18:1) [lipid particle]

57. phosphatidylcholine (1-18:0, 2-18:1) transport, ER membrane-lipid particle
   phosphatidylcholine (1-18:0, 2-18:1) [endoplasmic reticulum membrane] ⇌ phosphatidylcholine (1-18:0, 2-18:1) [lipid particle]

58. phosphatidylcholine (1-18:1, 2-18:1) transport, ER membrane-lipid particle
   phosphatidylcholine (1-18:1, 2-18:1) [endoplasmic reticulum membrane] ⇌ phosphatidylcholine (1-18:1, 2-18:1) [lipid particle]

59. phosphatidylethanolamine (1-16:0, 2-16:1) transport, ER membrane-lipid particle
   phosphatidylethanolamine (1-16:0, 2-16:1) [endoplasmic reticulum membrane] ⇌ phosphatidylethanolamine (1-16:0, 2-16:1) [lipid particle]

60. phosphatidylethanolamine (1-16:1, 2-16:1) transport, ER membrane-lipid particle
   phosphatidylethanolamine (1-16:1, 2-16:1) [endoplasmic reticulum membrane] ⇌ phosphatidylethanolamine (1-16:1, 2-16:1) [lipid particle]

61. phosphatidylethanolamine (1-18:0, 2-16:1) transport, ER membrane-lipid particle
   phosphatidylethanolamine (1-18:0, 2-16:1) [endoplasmic reticulum membrane] ⇌ phosphatidylethanolamine (1-18:0, 2-16:1) [lipid particle]

62. phosphatidylethanolamine (1-18:1, 2-16:1) transport, ER membrane-lipid particle
   phosphatidylethanolamine (1-18:1, 2-16:1) [endoplasmic reticulum membrane] ⇌ phosphatidylethanolamine (1-18:1, 2-16:1) [lipid particle]

63. phosphatidylethanolamine (1-16:0, 2-18:1) transport, ER membrane-lipid particle
   phosphatidylethanolamine (1-16:0, 2-18:1) [endoplasmic reticulum membrane] ⇌ phosphatidylethanolamine (1-16:0, 2-18:1) [lipid particle]

64. phosphatidylethanolamine (1-16:1, 2-18:1) transport, ER membrane-lipid particle
   phosphatidylethanolamine (1-16:1, 2-18:1) [endoplasmic reticulum membrane] ⇌ phosphatidylethanolamine (1-16:1, 2-18:1) [lipid particle]

65. phosphatidylethanolamine (1-18:0, 2-18:1) transport, ER membrane-lipid particle
   phosphatidylethanolamine (1-18:0, 2-18:1) [endoplasmic reticulum membrane] ⇌ phosphatidylethanolamine (1-18:0, 2-18:1) [lipid particle]

66. phosphatidylethanolamine (1-18:1, 2-18:1) transport, ER membrane-lipid particle
   phosphatidylethanolamine (1-18:1, 2-18:1) [endoplasmic reticulum membrane] ⇌ phosphatidylethanolamine (1-18:1, 2-18:1) [lipid particle]

67. 1-acylglycerophosphocholine (16:0) transport, ER membrane-lipid particle
   1-acylglycerophosphocholine (16:0) [endoplasmic reticulum membrane] ⇌ 1-acylglycerophosphocholine (16:0) [lipid particle]

68. 1-acylglycerophosphocholine (16:1) transport, ER membrane-lipid particle
   1-acylglycerophosphocholine (16:1) [endoplasmic reticulum membrane] ⇌ 1-acylglycerophosphocholine (16:1) [lipid particle]

69. 1-acylglycerophosphocholine (18:0) transport, ER membrane-lipid particle
   1-acylglycerophosphocholine (18:0) [endoplasmic reticulum membrane] ⇌ 1-acylglycerophosphocholine (18:0) [lipid particle]

70. 1-acylglycerophosphocholine (18:1) transport, ER membrane-lipid particle
   1-acylglycerophosphocholine (18:1) [endoplasmic reticulum membrane] ⇌ 1-acylglycerophosphocholine (18:1) [lipid particle]

71. 1-acylglycerophosphoethanolamine (16:0) transport, ER membrane-lipid particle
   1-acylglycerophosphoethanolamine (16:0) [endoplasmic reticulum membrane] ⇌ 1-acylglycerophosphoethanolamine (16:0) [lipid particle]

72. 1-acylglycerophosphoethanolamine (16:1) transport, ER membrane-lipid particle
   1-acylglycerophosphoethanolamine (16:1) [endoplasmic reticulum membrane] ⇌ 1-acylglycerophosphoethanolamine (16:1) [lipid particle]

73. 1-acylglycerophosphoethanolamine (18:0) transport, ER membrane-lipid particle
   1-acylglycerophosphoethanolamine (18:0) [endoplasmic reticulum membrane] ⇌ 1-acylglycerophosphoethanolamine (18:0) [lipid particle]

74. 1-acylglycerophosphoethanolamine (18:1) transport, ER membrane-lipid particle
   1-acylglycerophosphoethanolamine (18:1) [endoplasmic reticulum membrane] ⇌ 1-acylglycerophosphoethanolamine (18:1) [lipid particle]

75. phosphatidate (1-16:0, 2-18:1) transport, lipid particle-ER membrane
   phosphatidate (1-16:0, 2-18:1) [lipid particle] ⇌ phosphatidate (1-16:0, 2-18:1) [endoplasmic reticulum membrane]

76. phosphatidate (1-16:1, 2-18:1) transport, lipid particle-ER membrane
   phosphatidate (1-16:1, 2-18:1) [lipid particle] ⇌ phosphatidate (1-16:1, 2-18:1) [endoplasmic reticulum membrane]

77. phosphatidate (1-18:0, 2-18:1) transport, lipid particle-ER membrane
   phosphatidate (1-18:0, 2-18:1) [lipid particle] ⇌ phosphatidate (1-18:0, 2-18:1) [endoplasmic reticulum membrane]

78. phosphatidate (1-18:1, 2-18:1) transport, lipid particle-ER membrane
   phosphatidate (1-18:1, 2-18:1) [lipid particle] ⇌ phosphatidate (1-18:1, 2-18:1) [endoplasmic reticulum membrane]

Subsystem: Transport [erm, lp]